Path2Models BMID000000142648: Nicotinate and nicotinamide metabolism
Organism: Fibrobacter succinogenes (strain ATCC 19169 / S85)
15 reactions and 9 genes.
The model assigns no subsystems; reactions are grouped by the KEGG pathway of their KEGG reaction, so a group may be only a fragment of its pathway. Arrows are two-way because the pipeline did not curate directions.

1. L-aspartate:oxygen oxidoreductase, EC 1.4.3.16
   H(+) + hydrogen peroxide + Iminoaspartate <-> dioxygen + L-aspartate(1-)  (intracellular)
   Genes: FSU_0012
   KEGG R00481

2. L-aspartate:NADP+ oxidoreductase (deaminating), EC 1.4.1.21
   H(+) + H(+) + Iminoaspartate + NADPH <-> L-aspartate(1-) + NADP(+)  (intracellular)
   Genes: FSU_0012
   KEGG R07407

3. L-aspartate:NAD+ oxidoreductase (deaminating), EC 1.4.1.21
   H(+) + H(+) + NADH(2-) + Iminoaspartate <-> L-aspartate(1-) + NAD(+)  (intracellular)
   Genes: FSU_0012
   KEGG R07410

4. Deamido-NAD+:L-glutamine amido-ligase (AMP-forming), EC 6.3.1.5, 6.3.5.1
   H2O + ATP + deamido-NAD(2-) + L-glutamine zwitterion <-> H(+) + diphosphate(3-) + AMP + NAD(+) + L-glutamate  (intracellular)
   Genes: FSU_0004 or FSU_2322
   KEGG R00257

5. NAD+ phosphohydrolase, EC 3.6.1.22, 3.6.1.9, 6.5.1.2
   H2O + NAD(+) <-> 2 H(+) + AMP + beta-nicotinamide D-ribonucleotide  (intracellular)
   Genes: FSU_0925
   KEGG R00103

6. ATP:nicotinamide-nucleotide adenylyltransferase, EC 2.7.7.1, 2.7.7.18
   H(+) + ATP + beta-nicotinamide D-ribonucleotide <-> diphosphate(3-) + NAD(+)  (intracellular)
   Genes: FSU_0439
   KEGG R00137

7. ATP:NAD+ 2'-phosphotransferase, EC 2.7.1.23
   H(+) + NADP(+) + ADP <-> ATP + NAD(+)  (intracellular)
   Genes: FSU_3131
   KEGG R00104

8. deamido-NAD+:ammonia ligase (AMP-forming), EC 6.3.1.5, 6.3.5.1
   H(+) + diphosphate(3-) + AMP + NAD(+) <-> NH4(+) + ATP + deamido-NAD(2-)  (intracellular)
   Genes: FSU_0004 or FSU_2322
   KEGG R00189

9. Deamino-NAD+ nucleotidohydrolase, EC 3.6.1.22, 3.6.1.9
   H2O + deamido-NAD(2-) <-> 2 H(+) + AMP + nicotinate beta-D-ribonucleotide  (intracellular)
   Genes: FSU_0925
   KEGG R03004

10. Nicotinate-nucleotide:pyrophosphate phosphoribosyltransferase (carboxylating), EC 2.4.2.19
   2 H(+) + 5-phosphoribosyl diphosphate + quinolinate(2-) <-> diphosphate(3-) + CO(2) + nicotinate beta-D-ribonucleotide  (intracellular)
   Genes: FSU_2800
   KEGG R03348

11. Nicotinate D-ribonucleotide phosphohydrolase, EC 3.1.3.5
   nicotinate beta-D-ribonucleotide + H2O <-> beta-D-ribosylnicotinate + phosphate  (intracellular)
   Genes: FSU_0779
   KEGG R03346

12. ATP:nicotinamide-nucleotide adenylyltransferase, EC 2.7.7.1, 2.7.7.18
   H(+) + nicotinate beta-D-ribonucleotide + ATP <-> diphosphate(3-) + deamido-NAD(2-)  (intracellular)
   Genes: FSU_0439
   KEGG R03005

13. NADPH:NAD+ oxidoreductase, EC 1.6.1.1, 1.6.1.2
   NADPH + NAD(+) <-> NADH(2-) + NADP(+)  (intracellular)
   Genes: FSU_3131
   KEGG R00112

14. Nicotinamide ribonucleotide phosphohydrolase, EC 3.1.3.5
   H2O + beta-nicotinamide D-ribonucleotide <-> beta-nicotinamide D-riboside + phosphate  (intracellular)
   Genes: FSU_0779
   KEGG R02323

15. glycerone phosphate:iminosuccinate alkyltransferase (cyclizing), EC 2.5.1.72
   Iminoaspartate + glycerone phosphate <-> 2 H2O + quinolinate(2-) + phosphate  (intracellular)
   Genes: FSU_2711
   KEGG R04292